Pathway: Metabolic pathways - Parabacteroides faecis (part 5 of 6)
KEGG pathway pfai01100
Organism: Parabacteroides faecis (Prokaryotes > Bacteria > Bacteroidota > Parabacteroides)
Genes are placed on KEGG's reference pathway by orthology. The organism may not use every step.

Further reactions
* Oxaloacetate <=> Pyruvate. Oxaloacetate + 2 Sodium cation <=> Pyruvate + CO2 + 2 Sodium cation (R12212, EC 7.2.4.2). Catalysed by oxaloacetate decarboxylase (Na+ extruding) subunit gamma: NXY11_18780; carboxybiotin decarboxylase: NXY11_02575, NXY11_07440, NXY11_18790.
* L-Threonine O-3-phosphate <=> D-1-Aminopropan-2-ol O-phosphate. L-Threonine O-3-phosphate <=> D-1-Aminopropan-2-ol O-phosphate + CO2 (R06530, EC 4.1.1.81). Catalysed by threonine-phosphate decarboxylase: NXY11_26190.
* 2-Oxoglutarate <=> Succinyl-CoA. 2-Oxoglutarate + CoA + NAD+ <=> Succinyl-CoA + CO2 + NADH + H+ (R08549, EC 1.2.1.105). Catalysed by dihydrolipoyl dehydrogenase: lpdA; 2-oxoglutarate dehydrogenase E2 component (dihydrolipoamide succinyltransferase): NXY11_07565.
* D-Glutamate <=> D-Glutamine. D-Glutamine + H2O <=> D-Glutamate + Ammonia (R01579, EC 3.5.1.2). Catalysed by glutaminase: glsA.
* 5'-Methylthioadenosine <=> 5'-S-Methyl-5'-thioinosine. 5'-Methylthioadenosine + H2O <=> 5'-S-Methyl-5'-thioinosine + Ammonia (R09660, EC 3.5.4.31). Catalysed by 5-methylthioadenosine/S-adenosylhomocysteine deaminase: NXY11_06065.
* (9Z,12Z,15Z)-Octadecatrienoic acid <=> Phosphatidylcholine. Phosphatidylcholine + H2O <=> 1-Acyl-sn-glycero-3-phosphocholine + (9Z,12Z,15Z)-Octadecatrienoic acid (R07859, EC 3.1.1.4). Catalysed by phospholipase A1/A2: NXY11_01235.
* (9Z,12Z,15Z)-Octadecatrienoic acid <=> Phosphatidylcholine. Phosphatidylcholine + H2O <=> 2-Acyl-sn-glycero-3-phosphocholine + (9Z,12Z,15Z)-Octadecatrienoic acid (R07860, EC 3.1.1.32). Catalysed by phospholipase A1/A2: NXY11_01235.
* Mandelonitrile <=> Prunasin. Prunasin + H2O <=> Mandelonitrile + D-Glucose (R02558, EC 3.2.1.21). Catalysed by beta-glucosidase: NXY11_05155, NXY11_16105, NXY11_16245, NXY11_22725.
* Prunasin <=> Amygdalin. Prunasin + D-Glucose <=> Amygdalin + H2O (R02985, EC 3.2.1.21). Catalysed by beta-glucosidase: NXY11_05155, NXY11_16105, NXY11_16245, NXY11_22725.
* Isoquercitrin <=> Rutin. Rutin + H2O <=> Isoquercitrin + beta-L-Rhamnose (R13063, EC 3.2.1.40). Catalysed by alpha-L-rhamnosidase: NXY11_05370, NXY11_10175, NXY11_18935, NXY11_21955, NXY11_21960, NXY11_23955.
* Quercetin <=> Isoquercitrin. Isoquercitrin + H2O <=> Quercetin + beta-D-Glucose (R13065, EC 3.2.1.21). Catalysed by beta-glucosidase: NXY11_05155, NXY11_16105, NXY11_16245, NXY11_22725.
* Itaconate <=> Itaconyl-CoA. ATP + Itaconate + CoA <=> ADP + Orthophosphate + Itaconyl-CoA (R02404, EC 6.2.1.5). Catalysed by succinyl-CoA synthetase alpha subunit: sucD; succinyl-CoA synthetase beta subunit: sucC.
* Glycerone phosphate <=> Methylglyoxal. Glycerone phosphate <=> Methylglyoxal + Orthophosphate (R01016, EC 4.2.3.3). Catalysed by methylglyoxal synthase: NXY11_15440.
* D-Fructose 6-phosphate <=> D-Fructose 1,6-bisphosphate. Diphosphate + D-Fructose 6-phosphate <=> Orthophosphate + D-Fructose 1,6-bisphosphate (R00764, EC 2.7.1.90). Catalysed by diphosphate-dependent phosphofructokinase: NXY11_02880; ATP-dependent phosphofructokinase / diphosphate-dependent phosphofructokinase: NXY11_20300.
* GTP <=> Guanosine 3'-diphosphate 5'-triphosphate. ATP + GTP <=> AMP + Guanosine 3'-diphosphate 5'-triphosphate (R00429, EC 2.7.6.5). Catalysed by GTP diphosphokinase / guanosine-3',5'-bis(diphosphate) 3'-diphosphatase: NXY11_15415, NXY11_24430.
* Guanosine 3',5'-bis(diphosphate) <=> GDP. Guanosine 3',5'-bis(diphosphate) + H2O <=> GDP + Diphosphate (R00336, EC 3.1.7.2). Catalysed by GTP diphosphokinase / guanosine-3',5'-bis(diphosphate) 3'-diphosphatase: NXY11_15415, NXY11_24430.
* GDP <=> GTP. GTP + Pyruvate <=> GDP + Phosphoenolpyruvate (R00430, EC 2.7.1.40). Catalysed by pyruvate kinase: pyk.
* Guanine <=> GMP. GMP + Diphosphate <=> Guanine + 5-Phospho-alpha-D-ribose 1-diphosphate (R01229, EC 2.4.2.22, 2.4.2.8). Catalysed by hypoxanthine phosphoribosyltransferase: hpt (NXY11_14180); xanthine phosphoribosyltransferase: xpt (NXY11_02210).
* Xanthine <=> Xanthosine 5'-phosphate. Xanthosine 5'-phosphate + Diphosphate <=> Xanthine + 5-Phospho-alpha-D-ribose 1-diphosphate (R02142, EC 2.4.2.22, 2.4.2.8). Catalysed by hypoxanthine phosphoribosyltransferase: hpt; xanthine phosphoribosyltransferase: xpt.
* Xanthosine 5'-phosphate <=> Xanthosine. Xanthosine 5'-phosphate + H2O <=> Xanthosine + Orthophosphate (R02719, EC 3.1.3.5). Catalysed by 5'-nucleotidase: NXY11_03555; 5'/3'-nucleotidase: surE.
* Xanthosine <=> Xanthine. Xanthosine + Orthophosphate <=> Xanthine + alpha-D-Ribose 1-phosphate (R02297, EC 2.4.2.1). Catalysed by purine-nucleoside phosphorylase: NXY11_06070.
* dGTP <=> dGMP. dGTP + H2O <=> dGMP + Diphosphate (R01855, EC 3.6.1.-). Catalysed by XTP/dITP diphosphohydrolase: NXY11_21385.
* Deoxyguanosine <=> dGMP. dGMP + H2O <=> Deoxyguanosine + Orthophosphate (R01968, EC 3.1.3.5). Catalysed by 5'-nucleotidase: NXY11_03555; 5'/3'-nucleotidase: surE.
* Deoxyguanosine <=> Guanine. Deoxyguanosine + Orthophosphate <=> Guanine + 2-Deoxy-D-ribose 1-phosphate (R01969, EC 2.4.2.1). Catalysed by purine-nucleoside phosphorylase: NXY11_06070.
* GTP <=> dGTP. GTP + Formate <=> dGTP + CO2 + H2O (R11633, EC 1.1.98.6). Catalysed by ribonucleoside-triphosphate reductase (formate): NXY11_18650.
* Dihydrofolate <=> Folate. Dihydrofolate + NAD+ <=> Folate + NADH + H+ (R02235, EC 1.5.1.3). Catalysed by dihydrofolate reductase: NXY11_16540.
* Folate <=> Tetrahydrofolate. Tetrahydrofolate + 2 NAD+ <=> Folate + 2 NADH + 2 H+ (R00937, EC 1.5.1.3). Catalysed by dihydrofolate reductase: NXY11_16540.
* Folinic acid <=> 5,10-Methenyltetrahydrofolate. ATP + Folinic acid + H+ <=> ADP + Orthophosphate + 5,10-Methenyltetrahydrofolate (R02301, EC 6.3.3.2). Catalysed by 5-formyltetrahydrofolate cyclo-ligase: NXY11_00200.
* Tetrahydrofolate <=> 10-Formyltetrahydrofolate. L-Methionyl-tRNA + 10-Formyltetrahydrofolate <=> Tetrahydrofolate + N-Formylmethionyl-tRNA (R03940, EC 2.1.2.9). Catalysed by methionyl-tRNA formyltransferase: fmt (NXY11_07600).
* Tetrahydrofolate <=> 5,10-Methenyltetrahydrofolate. 5'-Phosphoribosylglycinamide + 5,10-Methenyltetrahydrofolate + H2O <=> 5'-Phosphoribosyl-N-formylglycinamide + Tetrahydrofolate (R04326, EC 2.1.2.2). Catalysed by phosphoribosylglycinamide formyltransferase 1: purN.
* Folate <=> Tetrahydrofolate. Tetrahydrofolate + 2 NADP+ <=> Folate + 2 NADPH + 2 H+ (R00940, EC 1.5.1.3). Catalysed by dihydrofolate reductase: NXY11_16540.
* Dihydrofolate <=> Folate. Dihydrofolate + NADP+ <=> Folate + NADPH + H+ (R02236, EC 1.5.1.3). Catalysed by dihydrofolate reductase: NXY11_16540.
* L-Methionine <=> Methanethiol. O-Acetyl-L-homoserine + Methanethiol <=> L-Methionine + Acetate (R00651, EC 2.5.1.49). Catalysed by O-acetylhomoserine (thiol)-lyase: NXY11_04760, NXY11_11145, NXY11_16425.
* Adenylyl sulfate <=> P1,P4-Bis(5'-adenosyl)tetraphosphate. Adenylyl sulfate + ATP <=> Sulfate + P1,P4-Bis(5'-adenosyl)tetraphosphate (R01618, EC 2.7.7.53). Catalysed by ATP adenylyltransferase: NXY11_06640.
* AMP <=> Adenine. AMP + H2O <=> Adenine + D-Ribose 5-phosphate (R00182, EC 3.2.2.4). Catalysed by AMP nucleosidase: NXY11_08760.
* Adenosine <=> Adenine. Adenosine + Orthophosphate <=> Adenine + alpha-D-Ribose 1-phosphate (R01561, EC 2.4.2.1). Catalysed by purine-nucleoside phosphorylase: NXY11_06070; purine-nucleoside/S-methyl-5'-thioadenosine phosphorylase / adenosine deaminase: pgeF.
* P1,P4-Bis(5'-adenosyl)tetraphosphate <=> ADP. ADP + ATP <=> Orthophosphate + P1,P4-Bis(5'-adenosyl)tetraphosphate (R00126, EC 2.7.7.53). Catalysed by ATP adenylyltransferase: NXY11_06640.
* dATP <=> dADP. dATP + Pyruvate <=> dADP + Phosphoenolpyruvate (R01138, EC 2.7.1.40). Catalysed by pyruvate kinase: pyk.
* dADP <=> dAMP. ATP + dAMP <=> ADP + dADP (R01547, EC 2.7.4.3). Catalysed by adenylate kinase: NXY11_14175.
* dAMP <=> Deoxyadenosine. dAMP + H2O <=> Deoxyadenosine + Orthophosphate (R02088, EC 3.1.3.5). Catalysed by 5'-nucleotidase: NXY11_03555; 5'/3'-nucleotidase: surE.
* Deoxyadenosine <=> Deoxyinosine. Deoxyadenosine + H2O <=> Deoxyinosine + Ammonia (R02556, EC 3.5.4.4). Catalysed by adenosine deaminase: NXY11_04255.
* Deoxyadenosine <=> Adenine. Deoxyadenosine + Orthophosphate <=> Adenine + 2-Deoxy-D-ribose 1-phosphate (R02557, EC 2.4.2.1). Catalysed by purine-nucleoside phosphorylase: NXY11_06070.
* ATP <=> dATP. ATP + Formate <=> dATP + CO2 + H2O (R11634, EC 1.1.98.6). Catalysed by ribonucleoside-triphosphate reductase (formate): NXY11_18650.
* Cob(I)yrinate a,c diamide <=> Adenosyl cobyrinate a,c diamide. Cob(I)yrinate a,c diamide + ATP <=> Adenosyl cobyrinate a,c diamide + Triphosphate (R05220, EC 2.5.1.17). Catalysed by cob(I)alamin adenosyltransferase: NXY11_10005, NXY11_22840.
* Hypoxanthine <=> Deoxyinosine. Deoxyinosine + Orthophosphate <=> Hypoxanthine + 2-Deoxy-D-ribose 1-phosphate (R02748, EC 2.4.2.1). Catalysed by purine-nucleoside phosphorylase: NXY11_06070.
* IMP <=> Hypoxanthine. IMP + Diphosphate <=> Hypoxanthine + 5-Phospho-alpha-D-ribose 1-diphosphate (R01132, EC 2.4.2.8). Catalysed by hypoxanthine phosphoribosyltransferase: hpt.
* Dimethylallyl diphosphate <=> tRNA containing 6-isopentenyladenosine. Dimethylallyl diphosphate + tRNA adenine <=> Diphosphate + tRNA containing 6-isopentenyladenosine (R01122, EC 2.5.1.75). Catalysed by tRNA dimethylallyltransferase: miaA (NXY11_03920).
* 3-Methyl-2-oxobutanoic acid <=> [Dihydrolipoyllysine-residue (2-methylpropanoyl)transferase] S-(2-methylpropanoyl)dihydrolipoyllysine. 3-Methyl-2-oxobutanoic acid + Enzyme N6-(lipoyl)lysine <=> [Dihydrolipoyllysine-residue (2-methylpropanoyl)transferase] S-(2-methylpropanoyl)dihydrolipoyllysine + CO2 (R01701, EC 1.2.4.4). Catalysed by 2-oxoisovalerate dehydrogenase E1 component: NXY11_07570.
* 2-Oxobutanoate <=> Propanoyl-CoA. 2-Oxobutanoate + CoA <=> Propanoyl-CoA + Formate (R06987, EC 2.3.1.54). Catalysed by formate C-acetyltransferase: pflB.
* 2-Oxobutanoate <=> 2-(alpha-Hydroxypropyl)thiamine diphosphate. 2-Oxobutanoate + Thiamin diphosphate <=> 2-(alpha-Hydroxypropyl)thiamine diphosphate + CO2 (R10996, EC 1.2.4.4). Catalysed by 2-oxoisovalerate dehydrogenase E1 component: NXY11_07570.
* 2-(alpha-Hydroxypropyl)thiamine diphosphate <=> Enzyme N6-(S-propyldihydrolipoyl)lysine. 2-(alpha-Hydroxypropyl)thiamine diphosphate + Enzyme N6-(lipoyl)lysine <=> Enzyme N6-(S-propyldihydrolipoyl)lysine + Thiamin diphosphate (R10997, EC 1.2.4.4). Catalysed by 2-oxoisovalerate dehydrogenase E1 component: NXY11_07570.
* (S)-3-Methyl-2-oxopentanoic acid <=> [Dihydrolipoyllysine-residue (2-methylpropanoyl)transferase] S-(2-methylbutanoyl)dihydrolipoyllysine. (S)-3-Methyl-2-oxopentanoic acid + Enzyme N6-(lipoyl)lysine <=> [Dihydrolipoyllysine-residue (2-methylpropanoyl)transferase] S-(2-methylbutanoyl)dihydrolipoyllysine + CO2 (R04225, EC 1.2.4.4). Catalysed by 2-oxoisovalerate dehydrogenase E1 component: NXY11_07570.
* alpha-D-Glucose <=> D-Fructose (R00878, EC 5.3.1.5). Catalysed by xylose isomerase: xylA (NXY11_04470).
* D-Fructose <=> D-Fructose 6-phosphate. ATP + D-Fructose <=> ADP + D-Fructose 6-phosphate (R00760, EC 2.7.1.1, 2.7.1.4). Catalysed by hexokinase: NXY11_23470; fructokinase: NXY11_12620, NXY11_20660, NXY11_23845.
* D-Fructose 1-phosphate <=> Glycerone phosphate. D-Fructose 1-phosphate <=> Glycerone phosphate + D-Glyceraldehyde (R02568, EC 4.1.2.13). Catalysed by fructose-bisphosphate aldolase, class II: NXY11_14395; fructose-bisphosphate aldolase, class I: NXY11_13000.
* alpha-D-Glucose <=> beta-D-Glucose (R01602, EC 5.1.3.3). Catalysed by aldose 1-epimerase: NXY11_11410, NXY11_16505.
* beta-D-Glucose <=> beta-D-Glucose 6-phosphate. ATP + beta-D-Glucose <=> ADP + beta-D-Glucose 6-phosphate (R01600, EC 2.7.1.1, 2.7.1.2). Catalysed by hexokinase: NXY11_23470; glucokinase: NXY11_02425, NXY11_16385.
* alpha-D-Glucose <=> Dextrin. Dextrin + H2O <=> D-Glucose + Dextrin (R01791, EC 3.2.1.3). Catalysed by glucan 1,4-alpha-glucosidase: NXY11_02335.
* CTP <=> CMP. CTP + H2O <=> CMP + Diphosphate (R00515, EC 3.6.1.-). Catalysed by nucleoside triphosphate pyrophosphatase: NXY11_02620.
* CMP <=> Cytidine. CMP + H2O <=> Cytidine + Orthophosphate (R00511, EC 3.1.3.5). Catalysed by 5'-nucleotidase: NXY11_03555; 5'/3'-nucleotidase: surE.
* Cytidine <=> Uridine. Cytidine + H2O <=> Uridine + Ammonia (R01878, EC 3.5.4.5). Catalysed by cytidine deaminase: NXY11_00695.
* CMP <=> Cytidine. ATP + Cytidine <=> ADP + CMP (R00513, EC 2.7.1.48). Catalysed by uridine kinase: NXY11_22980.
* CMP <=> Cytidine. UTP + Cytidine <=> UDP + CMP (R00516). Catalysed by uridine kinase: NXY11_22980.
* CMP <=> Cytidine. GTP + Cytidine <=> GDP + CMP (R00517, EC 2.7.1.48). Catalysed by uridine kinase: NXY11_22980.
* CMP <=> Cytidine. dATP + Cytidine <=> dADP + CMP (R01548). Catalysed by uridine kinase: NXY11_22980.
* CMP <=> Cytidine. dGTP + Cytidine <=> dGDP + CMP (R02091). Catalysed by uridine kinase: NXY11_22980.
* CMP <=> Cytidine. dCTP + Cytidine <=> dCDP + CMP (R02371). Catalysed by uridine kinase: NXY11_22980.
* CMP <=> Cytidine. dUTP + Cytidine <=> dUDP + CMP (R02372). Catalysed by uridine kinase: NXY11_22980.
* CDP <=> CMP. ATP + CMP <=> ADP + CDP (R00512, EC 2.7.4.25). Catalysed by CMP/dCMP kinase: cmk (NXY11_16580).
* dUMP <=> dCMP. dCMP + H2O <=> dUMP + Ammonia (R01663, EC 3.5.4.12). Catalysed by dCMP deaminase: NXY11_00210.
* dUTP <=> UTP. UTP + Formate <=> dUTP + CO2 + H2O (R11635, EC 1.1.98.6). Catalysed by ribonucleoside-triphosphate reductase (formate): NXY11_18650.
* CTP <=> dCTP. CTP + Formate <=> dCTP + CO2 + H2O (R11636, EC 1.1.98.6). Catalysed by ribonucleoside-triphosphate reductase (formate): NXY11_18650.
* L-Lysine <=> (3S)-3,6-Diaminohexanoate (R00461, EC 5.4.3.2). Catalysed by lysine 2,3-aminomutase: NXY11_09545.
* Glutaconyl-1-CoA <=> Crotonoyl-CoA. Glutaconyl-1-CoA <=> Crotonoyl-CoA + CO2 (R03028, EC 1.3.8.6, 7.2.4.5). Catalysed by carboxybiotin decarboxylase: NXY11_02575, NXY11_07440, NXY11_18790.
* L-Serine <=> Dehydroalanine. L-Serine <=> Dehydroalanine + H2O (R00590, EC 4.3.1.17). Catalysed by L-serine dehydratase: NXY11_10395.
* L-Serine <=> 5,10-Methylenetetrahydromethanopterin. L-Serine + 5,6,7,8-Tetrahydromethanopterin <=> 5,10-Methylenetetrahydromethanopterin + Glycine + H2O (R09099, EC 2.1.2.1). Catalysed by glycine hydroxymethyltransferase: NXY11_09210.
* N-Acetyl-D-glucosamine <=> N-Acetyl-D-mannosamine (R01207, EC 5.1.3.8). Catalysed by N-acylglucosamine 2-epimerase: NXY11_20995.
* Chitobiose <=> N-Acetyl-D-glucosamine. Chitobiose + H2O <=> 2 N-Acetyl-D-glucosamine (R00022, EC 3.2.1.52). Catalysed by hexosaminidase: NXY11_06750, NXY11_07925, NXY11_08690, NXY11_09215, NXY11_10905, NXY11_17575, NXY11_19395, NXY11_20575, NXY11_20675, NXY11_24895, NXY11_25035, NXY11_25420.
* Uroporphyrinogen I <=> Coproporphyrinogen I. Uroporphyrinogen I <=> Coproporphyrinogen I + 4 CO2 (R04972, EC 4.1.1.37). Catalysed by uroporphyrinogen decarboxylase: NXY11_15345, NXY11_23085.
* Hydroxyproline <=> L-1-Pyrroline-3-hydroxy-5-carboxylate. Hydroxyproline + NAD+ <=> L-1-Pyrroline-3-hydroxy-5-carboxylate + NADH + H+ (R03291, EC 1.5.1.2). Catalysed by pyrroline-5-carboxylate reductase: proC.
* Hydroxyproline <=> L-1-Pyrroline-3-hydroxy-5-carboxylate. Hydroxyproline + NADP+ <=> L-1-Pyrroline-3-hydroxy-5-carboxylate + NADPH + H+ (R03293, EC 1.5.1.2). Catalysed by pyrroline-5-carboxylate reductase: proC.
* Hydroxyproline <=> (S)-1-Pyrroline-5-carboxylate. Hydroxyproline <=> (S)-1-Pyrroline-5-carboxylate + H2O (R11819, EC 4.2.1.172). Catalysed by trans-4-hydroxy-L-proline dehydratase: NXY11_09110.
* alpha-D-Ribose 1-phosphate <=> D-Ribose 5-phosphate (R01057, EC 5.4.2.2). Catalysed by phosphoglucomutase: NXY11_00700.
* UMP <=> UTP. UTP + H2O <=> UMP + Diphosphate (R00662, EC 3.6.1.-). Catalysed by nucleoside triphosphate pyrophosphatase: NXY11_02620.
* UMP <=> Uridine. UMP + H2O <=> Uridine + Orthophosphate (R00963, EC 3.1.3.5). Catalysed by 5'-nucleotidase: NXY11_03555; 5'/3'-nucleotidase: surE.
* UMP <=> Uracil. UMP + Diphosphate <=> Uracil + 5-Phospho-alpha-D-ribose 1-diphosphate (R00966, EC 2.4.2.9). Catalysed by uracil phosphoribosyltransferase: upp (NXY11_03995).
* UMP <=> Uridine. UTP + Uridine <=> UDP + UMP (R00967). Catalysed by uridine kinase: NXY11_22980.
* UMP <=> Uridine. GTP + Uridine <=> GDP + UMP (R00968, EC 2.7.1.48). Catalysed by uridine kinase: NXY11_22980.
* UMP <=> Uridine. ITP + Uridine <=> IDP + UMP (R00970). Catalysed by uridine kinase: NXY11_22980.
* UMP <=> Uridine. dGTP + Uridine <=> dGDP + UMP (R01880). Catalysed by uridine kinase: NXY11_22980.
* UMP <=> Uridine. dTTP + Uridine <=> dTDP + UMP (R02097). Catalysed by uridine kinase: NXY11_22980.
* UMP <=> Uridine. dCTP + Uridine <=> dCDP + UMP (R02327). Catalysed by uridine kinase: NXY11_22980.
* UMP <=> Uridine. dUTP + Uridine <=> dUDP + UMP (R02332). Catalysed by uridine kinase: NXY11_22980.
* Thiamin diphosphate <=> Thiamin monophosphate. Thiamin diphosphate + H2O <=> Thiamin monophosphate + Orthophosphate (R00615, EC 3.6.1.-). Catalysed by ribosome biogenesis GTPase / thiamine phosphate phosphatase: rsgA.
* Thiamin diphosphate <=> Thiamin triphosphate. Thiamin diphosphate + ADP <=> Thiamin triphosphate + AMP (R11319, EC 2.7.4.3). Catalysed by adenylate kinase: NXY11_14175.
* Inositol 1-phosphate <=> myo-Inositol. Inositol 1-phosphate + H2O <=> myo-Inositol + Orthophosphate (R01185, EC 3.1.3.25). Catalysed by myo-inositol-1(or 4)-monophosphatase: NXY11_24580.
* myo-Inositol <=> 2,4,6/3,5-Pentahydroxycyclohexanone. myo-Inositol + NAD+ <=> 2,4,6/3,5-Pentahydroxycyclohexanone + NADH + H+ (R01183, EC 1.1.1.18). Catalysed by myo-inositol 2-dehydrogenase / D-chiro-inositol 1-dehydrogenase: NXY11_03980.
* 2,4,6/3,5-Pentahydroxycyclohexanone <=> 3D-3,5/4-Trihydroxycyclohexane-1,2-dione. 2,4,6/3,5-Pentahydroxycyclohexanone <=> 3D-3,5/4-Trihydroxycyclohexane-1,2-dione + H2O (R02782, EC 4.2.1.44). Catalysed by inosose dehydratase: NXY11_15850.
* Links Ubiquinol and Ubiquinone. 2 Ubiquinol + Oxygen + 4 H+ <=> 2 Ubiquinone + 2 H2O + 4 H+ (R11325, EC 7.1.1.7). Catalysed by cytochrome bd ubiquinol oxidase subunit I: NXY11_24295; cytochrome bd ubiquinol oxidase subunit II: NXY11_24290.
* Carboxynorspermidine <=> Norspermidine. Carboxynorspermidine <=> Norspermidine + CO2 (R09082, EC 4.1.1.96). Catalysed by carboxynorspermidine decarboxylase: nspC (NXY11_08035).
* meso-2,6-Diaminoheptanedioate <=> UDP-N-acetylmuramoyl-L-alanyl-gamma-D-glutamyl-meso-2,6-diaminopimelate. ATP + UDP-N-acetylmuramoyl-L-alanyl-D-glutamate + meso-2,6-Diaminoheptanedioate <=> ADP + Orthophosphate + UDP-N-acetylmuramoyl-L-alanyl-gamma-D-glutamyl-meso-2,6-diaminopimelate (R02788, EC 6.3.2.13). Catalysed by UDP-N-acetylmuramoyl-L-alanyl-D-glutamate--2,6-diaminopimelate ligase: NXY11_23985.
* UDP-N-acetylmuramoyl-L-alanyl-gamma-D-glutamyl-meso-2,6-diaminopimelate <=> UDP-N-acetylmuramoyl-L-alanyl-D-glutamyl-6-carboxy-L-lysyl-D-alanyl-D-alanine. ATP + UDP-N-acetylmuramoyl-L-alanyl-gamma-D-glutamyl-meso-2,6-diaminopimelate + D-Alanyl-D-alanine <=> ADP + Orthophosphate + UDP-N-acetylmuramoyl-L-alanyl-D-glutamyl-6-carboxy-L-lysyl-D-alanyl-D-alanine (R04617, EC 6.3.2.10). Catalysed by Alr-MurF fusion protein: NXY11_23910; UDP-N-acetylmuramoyl-tripeptide--D-alanyl-D-alanine ligase: NXY11_23640.
* UDP-N-acetylmuramoyl-L-alanyl-D-glutamyl-6-carboxy-L-lysyl-D-alanyl-D-alanine <=> Undecaprenyl-diphospho-N-acetylmuramoyl-L-alanyl-D-glutamyl-meso-2,6-diaminopimeloyl-D-alanyl-D-alanine. UDP-N-acetylmuramoyl-L-alanyl-D-glutamyl-6-carboxy-L-lysyl-D-alanyl-D-alanine + di-trans,poly-cis-Undecaprenyl phosphate <=> UMP + Undecaprenyl-diphospho-N-acetylmuramoyl-L-alanyl-D-glutamyl-meso-2,6-diaminopimeloyl-D-alanyl-D-alanine (R05630, EC 2.7.8.13). Catalysed by phospho-N-acetylmuramoyl-pentapeptide-transferase: mraY (NXY11_23990).
* Undecaprenyl-diphospho-N-acetylmuramoyl-L-alanyl-D-glutamyl-meso-2,6-diaminopimeloyl-D-alanyl-D-alanine <=> Undecaprenyl-diphospho-N-acetylmuramoyl-(N-acetylglucosamine)-L-alanyl-D-glutamyl-meso-2,6-diaminopimeloyl-D-alanyl-D-alanine. Undecaprenyl-diphospho-N-acetylmuramoyl-L-alanyl-D-glutamyl-meso-2,6-diaminopimeloyl-D-alanyl-D-alanine + UDP-N-acetyl-alpha-D-glucosamine <=> Undecaprenyl-diphospho-N-acetylmuramoyl-(N-acetylglucosamine)-L-alanyl-D-glutamyl-meso-2,6-diaminopimeloyl-D-alanyl-D-alanine + UDP (R05032, EC 2.4.1.227). Catalysed by UDP-N-acetylglucosamine--N-acetylmuramyl-(pentapeptide) pyrophosphoryl-undecaprenol N-acetylglucosamine transferase: murG (NXY11_24005).
* Sucrose <=> D-Glucose + D-Fructose. Sucrose + H2O <=> D-Fructose + D-Glucose (R00801, EC 3.2.1.20). Catalysed by alpha-glucosidase: NXY11_04600, NXY11_16185, NXY11_22505, NXY11_23045.
* Cellobiose <=> D-Glucose. Cellobiose + H2O <=> 2 D-Glucose (R00306, EC 3.2.1.21). Catalysed by beta-glucosidase: NXY11_05155, NXY11_16105, NXY11_16245, NXY11_22725.
* Cellulose <=> Cellodextrin. Cellulose + H2O <=> Cellulose + Cellodextrin (R11307, EC 3.2.1.4). Catalysed by endoglucanase: NXY11_22690.
* Cellodextrin <=> Cellobiose. Cellodextrin + (n-2) H2O <=> (n-2) D-Glucose + Cellobiose (R02887, EC 3.2.1.21). Catalysed by beta-glucosidase: NXY11_05155, NXY11_16105, NXY11_16245, NXY11_22725.
* Cellodextrin <=> Cellobiose (R11308, EC 3.2.1.4). Catalysed by endoglucanase: NXY11_22690.
* beta-D-Glucoside <=> D-Glucose. beta-D-Glucoside + H2O <=> D-Glucose + ROH (R03527, EC 3.2.1.21). Catalysed by beta-glucosidase: NXY11_05155, NXY11_16105, NXY11_16245, NXY11_22725.
* L-Xylulose <=> L-Xylulose 1-phosphate. ATP + L-Xylulose <=> ADP + L-Xylulose 1-phosphate (R01902, EC 2.7.1.5). Catalysed by rhamnulokinase: NXY11_09395.
* L-Xylulose 1-phosphate <=> Glycolaldehyde. L-Xylulose 1-phosphate <=> Glycerone phosphate + Glycolaldehyde (R01785, EC 4.1.2.19). Catalysed by rhamnulose-1-phosphate aldolase: rhaD (NXY11_09380).
* L-Arabinose <=> L-Ribulose (R01761, EC 5.3.1.4). Catalysed by L-arabinose isomerase: NXY11_15470.
* Phenylacetyl-CoA <=> Phenylacetic acid. Phenylacetyl-CoA + H2O <=> Phenylacetic acid + CoA (R09840, EC 3.1.2.-). Catalysed by acyl-CoA thioesterase: NXY11_20400.
* 3-Hydroxyanthranilate <=> Cinnavalininate. 2 3-Hydroxyanthranilate + 4 Oxygen <=> Cinnavalininate + 2 Superoxide + 2 Hydrogen peroxide + 2 H+ (R02670, EC 1.11.1.6). Catalysed by catalase: NXY11_09745.
* Nicotinate D-ribonucleotide <=> Nicotinate. Nicotinate D-ribonucleotide + Diphosphate + ADP + Orthophosphate <=> Nicotinate + 5-Phospho-alpha-D-ribose 1-diphosphate + ATP + H2O + H+ (R01724, EC 6.3.4.21). Catalysed by nicotinate phosphoribosyltransferase: pncB (NXY11_00770).
* Nicotinate D-ribonucleotide <=> Deamino-NAD+. Deamino-NAD+ + H2O <=> AMP + Nicotinate D-ribonucleotide (R03004, EC 3.6.1.22). Catalysed by NAD+ diphosphatase: nudC (NXY11_18065).
* Nicotinate D-ribonucleotide <=> Nicotinate D-ribonucleoside. Nicotinate D-ribonucleotide + H2O <=> Nicotinate D-ribonucleoside + Orthophosphate (R03346, EC 3.1.3.5). Catalysed by 5'-nucleotidase: NXY11_03555; 5'/3'-nucleotidase: surE.
* Nicotinate D-ribonucleoside <=> Nicotinate. Nicotinate D-ribonucleoside + Orthophosphate <=> Nicotinate + alpha-D-Ribose 1-phosphate + H+ (R02295, EC 2.4.2.1). Catalysed by purine-nucleoside phosphorylase: NXY11_06070.
* NAD+ <=> NADP+. ATP + NAD+ <=> ADP + NADP+ (R00104, EC 2.7.1.23). Catalysed by NAD+ kinase: NXY11_12825.
* NAD+ <=> Nicotinamide. NAD+ + Histone N6-acetyl-L-lysine + H2O <=> Nicotinamide + Histone-L-lysine + O-Acetyl-ADP-ribose + H+ (R10633, EC 2.3.1.286). Catalysed by NAD-dependent protein deacetylase/lipoamidase: NXY11_19210.
* NAD+ <=> Nicotinamide. NAD+ + Protein N6-acetyl-L-lysine + H2O <=> Nicotinamide + Protein lysine + O-Acetyl-ADP-ribose + H+ (R10634, EC 2.3.1.286). Catalysed by NAD-dependent protein deacetylase/lipoamidase: NXY11_19210.
* dGDP <=> dGTP. dGTP + Pyruvate <=> dGDP + Phosphoenolpyruvate (R01858, EC 2.7.1.40). Catalysed by pyruvate kinase: pyk.
* dGDP <=> dGMP. ATP + dGMP <=> ADP + dGDP (R02090, EC 2.7.4.8). Catalysed by guanylate kinase: gmk.
* dCDP <=> dCMP. ATP + dCMP <=> ADP + dCDP (R01665, EC 2.7.4.25). Catalysed by CMP/dCMP kinase: cmk.
* Links Enzyme N6-(lipoyl)lysine + 4-Methyl-2-oxopentanoate and [Dihydrolipoyllysine-residue (2-methylpropanoyl)transferase] S-(3-methylbutanoyl)dihydrolipoyllysine. 4-Methyl-2-oxopentanoate + Enzyme N6-(lipoyl)lysine <=> [Dihydrolipoyllysine-residue (2-methylpropanoyl)transferase] S-(3-methylbutanoyl)dihydrolipoyllysine + CO2 (R01702, EC 1.2.4.4). Catalysed by 2-oxoisovalerate dehydrogenase E1 component: NXY11_07570.
* L-Galactose <=> L-Galactono-1,5-lactone. L-Galactose + NADP+ <=> L-Galactono-1,5-lactone + NADPH + H+ (R12156, EC 1.1.1.-). Catalysed by L-galactose 1-dehydrogenase (NADP+): NXY11_19775.
* L-Galactono-1,5-lactone <=> L-Galactonate. L-Galactono-1,5-lactone + H2O <=> L-Galactonate (R12155, EC 3.1.1.-). Catalysed by L-galactono-1,5-lactonase: NXY11_19780.
* L-Galactonate <=> D-Tagaturonate. L-Galactonate + NAD+ <=> D-Tagaturonate + NADH + H+ (R12146, EC 1.1.1.414). Catalysed by L-galactonate 5-dehydrogenase: NXY11_19790.
* L-Alanine <=> Pyruvate. L-Alanine + NAD+ + H2O <=> Pyruvate + Ammonia + NADH + H+ (R00396, EC 1.4.1.1). Catalysed by alanine dehydrogenase: ald (NXY11_13825), NXY11_20160.
* L-Alanine <=> L-Aspartate. L-Aspartate <=> L-Alanine + CO2 (R00397, EC 4.1.1.12). Catalysed by aspartate 4-decarboxylase: NXY11_09580.
* L-Alanine <=> D-Alanine (R00401, EC 5.1.1.1). Catalysed by Alr-MurF fusion protein: NXY11_23910.
* Indole <=> L-Tryptophan. L-Serine + Indole <=> L-Tryptophan + H2O (R00674, EC 4.2.1.20). Catalysed by tryptophan synthase alpha chain: trpA; tryptophan synthase beta chain: trpB; tryptophan synthase beta chain: NXY11_23480.
* Pyridoxamine phosphate <=> Pyridoxamine. ATP + Pyridoxamine <=> ADP + Pyridoxamine phosphate (R02493, EC 2.7.1.35). Catalysed by pyridoxine kinase: NXY11_04115.
* O-Phospho-L-serine <=> L-Cysteine. O-Phospho-L-serine + Hydrogen sulfide <=> L-Cysteine + Orthophosphate (R07274, EC 2.5.1.47). Catalysed by cysteine synthase: cysK.
* dTTP <=> dTMP. dTTP + H2O <=> dTMP + Diphosphate (R11323, EC 3.6.1.-). Catalysed by nucleoside triphosphate pyrophosphatase: NXY11_02620.
* Thymidine <=> dTMP. dTMP + H2O <=> Thymidine + Orthophosphate (R01569, EC 3.1.3.5). Catalysed by 5'-nucleotidase: NXY11_03555; 5'/3'-nucleotidase: surE.
* 7,8-Diaminononanoate <=> 8-Amino-7-(carboxyamino)nonanoate. 7,8-Diaminononanoate + CO2 <=> 8-Amino-7-(carboxyamino)nonanoate (R12933, EC 6.3.3.3). Catalysed by dethiobiotin synthetase: bioD.
* Biotin <=> Biotinyl-5'-AMP. ATP + Biotin <=> Diphosphate + Biotinyl-5'-AMP (R01074, EC 6.3.4.15). Catalysed by BirA family transcriptional regulator, biotin operon repressor / biotin---[acetyl-CoA-carboxylase] ligase: NXY11_23810.
* Biotinyl-5'-AMP <=> Holo-[carboxylase]. Biotinyl-5'-AMP + Apo-[carboxylase] <=> AMP + Holo-[carboxylase] (R05145, EC 6.3.4.15). Catalysed by BirA family transcriptional regulator, biotin operon repressor / biotin---[acetyl-CoA-carboxylase] ligase: NXY11_23810.
* HCO3- <=> CO2. HCO3- + H+ <=> CO2 + H2O (R10092, EC 4.2.1.1). Catalysed by carbonic anhydrase: NXY11_11525.
* Starch <=> alpha-D-Glucose. Starch + H2O <=> D-Glucose + Starch (R01790, EC 3.2.1.3). Catalysed by glucan 1,4-alpha-glucosidase: NXY11_02335.
* Starch <=> Dextrin. Starch <=> Dextrin + Maltose (R02112, EC 3.2.1.1). Catalysed by alpha-amylase: NXY11_00230.
* Maltodextrin <=> Maltose. Maltodextrin + H2O <=> Maltose (R11262, EC 3.2.1.1). Catalysed by alpha-amylase: NXY11_00230.
* Maltose <=> D-Glucose. Maltose + H2O <=> 2 D-Glucose (R00028, EC 3.2.1.20). Catalysed by alpha-glucosidase: NXY11_04600, NXY11_16185, NXY11_22505, NXY11_23045.
* Maltose <=> D-Glucose. Amylose + n D-Glucose <=> n Maltose (R05196, EC 2.4.1.25). Catalysed by 4-alpha-glucanotransferase: NXY11_00015.
* S-Adenosyl-L-homocysteine <=> S-Inosyl-L-homocysteine. S-Adenosyl-L-homocysteine + H2O <=> S-Inosyl-L-homocysteine + Ammonia (R00193, EC 3.5.4.28). Catalysed by 5-methylthioadenosine/S-adenosylhomocysteine deaminase: NXY11_06065.
* Tetrahydrobiopterin <=> 7,8-Dihydrobiopterin. Tetrahydrobiopterin + NADP+ <=> 7,8-Dihydrobiopterin + NADPH + H+ (R11765, EC 1.5.1.3). Catalysed by dihydrofolate reductase: NXY11_16540.
* Naringenin 7-O-beta-D-glucoside <=> Naringin. Naringin + H2O <=> Naringenin 7-O-beta-D-glucoside + beta-L-Rhamnose (R13064, EC 3.2.1.40). Catalysed by alpha-L-rhamnosidase: NXY11_05370, NXY11_10175, NXY11_18935, NXY11_21955, NXY11_21960, NXY11_23955.
* Naringenin <=> Naringenin 7-O-beta-D-glucoside. Naringenin 7-O-beta-D-glucoside + H2O <=> Naringenin + beta-D-Glucose (R13081, EC 3.2.1.21). Catalysed by beta-glucosidase: NXY11_05155, NXY11_16105, NXY11_16245, NXY11_22725.
* N-Acetylneuraminate <=> N-Acetyl-D-mannosamine. N-Acetylneuraminate <=> N-Acetyl-D-mannosamine + Pyruvate (R01811, EC 4.1.3.3). Catalysed by N-acetylneuraminate lyase: NXY11_08195, NXY11_20990.
* (S)-4-Hydroxymandelonitrile <=> Dhurrin. Dhurrin + H2O <=> (S)-4-Hydroxymandelonitrile + beta-D-Glucose (R10035, EC 3.2.1.21). Catalysed by beta-glucosidase: NXY11_05155, NXY11_16105, NXY11_16245, NXY11_22725.
* N-Acylsphingosine <=> Glucosylceramide. Glucosylceramide + H2O <=> D-Glucose + N-Acylsphingosine (R01498, EC 3.2.1.45). Catalysed by glucosylceramidase: NXY11_15935.
* Galactosylceramide <=> GM4. Galactosylceramide + N-Acetylneuraminate <=> GM4 + H2O (R04018, EC 3.2.1.18). Catalysed by sialidase-1: NXY11_08215, NXY11_08230.
* Galactosylceramide <=> Sulfatide. Sulfatide + H2O <=> Galactosylceramide + Sulfate (R04856, EC 3.1.6.1). Catalysed by arylsulfatase: NXY11_00860.
* (GalNAc)2 (GlcA)1 (S)2 <=> DWA-2. G12336 + H2O <=> DWA-2 + N-Acetylgalactosamine 4-sulfate (R07825, EC 3.2.1.35). Catalysed by hyaluronoglucosaminidase: NXY11_08305.
* Propanoate <=> Propanoyl-CoA. ATP + Propanoate + CoA <=> AMP + Diphosphate + Propanoyl-CoA (R00925, EC 6.2.1.1). Catalysed by acetyl-CoA synthetase: NXY11_00160.
* Propanoate <=> Propanoyl phosphate. ATP + Propanoate <=> ADP + Propanoyl phosphate (R01353, EC 2.7.2.1). Catalysed by acetate kinase: NXY11_23660.
* D-Tagatose 6-phosphate <=> D-Tagatose 1,6-bisphosphate. D-Tagatose 6-phosphate + ATP <=> D-Tagatose 1,6-bisphosphate + ADP (R03236, EC 2.7.1.11). Catalysed by 6-phosphofructokinase 1: pfkA; ATP-dependent phosphofructokinase / diphosphate-dependent phosphofructokinase: NXY11_20300.
* D-Tagatose 6-phosphate <=> D-Tagatose 1,6-bisphosphate. CTP + D-Tagatose 6-phosphate <=> CDP + D-Tagatose 1,6-bisphosphate (R03237, EC 2.7.1.11). Catalysed by 6-phosphofructokinase 1: pfkA.
* D-Tagatose 6-phosphate <=> D-Tagatose 1,6-bisphosphate. UTP + D-Tagatose 6-phosphate <=> UDP + D-Tagatose 1,6-bisphosphate (R03238, EC 2.7.1.11). Catalysed by 6-phosphofructokinase 1: pfkA.
* D-Tagatose 6-phosphate <=> D-Tagatose 1,6-bisphosphate. ITP + D-Tagatose 6-phosphate <=> IDP + D-Tagatose 1,6-bisphosphate (R03239, EC 2.7.1.11). Catalysed by 6-phosphofructokinase 1: pfkA.
